Path2Models BMID000000141351: Tropane, piperidine and pyridine alkaloid biosynthesis
Organism: Aspergillus niger (strain CBS 513.88 / FGSC A1513)
4 reactions and 9 genes.
The model assigns no subsystems; reactions are grouped by the KEGG pathway of their KEGG reaction, so a group may be only a fragment of its pathway. Arrows are two-way because the pipeline did not curate directions.

1. L-Phenylalanine:2-oxoglutarate aminotransferase (MNXR32168_i), EC 2.6.1.1, 2.6.1.24, 2.6.1.42, 2.6.1.5, 2.6.1.57, 2.6.1.58, 2.6.1.60, 2.6.1.7, 2.6.1.9
   2-oxoglutarate + L-phenylalanine <-> keto-phenylpyruvate + L-glutamate  (intracellular)
   Genes: ANI_1_766024 or ANI_1_3136014 or ANI_1_1044184 or ANI_1_956104

2. L-phenylalanine:pyruvate aminotransferase (MNXR8072_i), EC 2.6.1.58
   pyruvate + L-phenylalanine <-> keto-phenylpyruvate + L-alanine zwitterion  (intracellular)
   Genes: ANI_1_1044184 or ANI_1_3136014 or ANI_1_766024 or ANI_1_956104

3. primary-amine oxidase (MNXR3833_i), EC 1.4.3.21, 1.4.3.6
   H(+) + NH4(+) + 1-methylpyrrolinium + hydrogen peroxide <-> H(+) + N-methylputrescinium(2+) + dioxygen  (intracellular)
   Genes: ANI_1_154 or ANI_1_156084 or ANI_1_1910064 or ANI_1_550114 or ANI_1_80034

4. primary-amine oxidase (MNXR16856_i), EC 1.4.3.21
   H(+) + H2O + dioxygen + cadaverine <-> H(+) + NH4(+) + hydrogen peroxide + 5-aminopentanal  (intracellular)
   Genes: ANI_1_154 or ANI_1_156084 or ANI_1_1910064 or ANI_1_550114 or ANI_1_80034